Vitamin B2 metabolism in Prevotella amnii CRIS 21A A
Subsystem of AGORA2 Prevotella amnii CRIS 21A A, a genome-scale metabolic model of Prevotella amnii CRIS 21A A, version 2.01. It holds 12 reactions and 10 genes.
Reactions are grouped by the subsystem they have in other AGORA2 strains.

reaction | equation | compartment | EC | gene rule | PMID
DB4PS: 3,4-Dihydroxy-2-butanone-4-phosphate synthase | D-ribulose 5-phosphate(2-) => 3,4-dihydroxy-2-butanone 4-phosphate + Formate + H+ | cytoplasm | 4.1.99.12 | HMPREF9018_RS08500 and HMPREF9018_RS08500 | -
RBFSa: riboflavin synthase | 4-(1-D-Ribitylamino)-5-aminouracil + 3,4-dihydroxy-2-butanone 4-phosphate => 6,7-Dimethyl-8-(1-D-ribityl)lumazine + 2 H2O + phosphate | cytoplasm | 2.5.1.9 | ribH | -
RBFSb: riboflavin synthase | 2 6,7-Dimethyl-8-(1-D-ribityl)lumazine => 4-(1-D-Ribitylamino)-5-aminouracil + Riboflavin | cytoplasm | 2.5.1.9 | HMPREF9018_RS00810 | -
RBFK: Riboflavin Kinase | ATP + Riboflavin => ADP + FMN + H+ | cytoplasm | 2.7.1.26 | HMPREF9018_RS07040 and HMPREF9018_RS07040 | -
FMNAT: FMN Adenylyltransferase | ATP + FMN + H+ => FAD + Diphosphate | cytoplasm | 2.7.7.2 | HMPREF9018_RS07040 and HMPREF9018_RS07040 | -
FERO: Ferroxidase | 4 Fe2+ + 4 H+ + O2 => 4 Fe3+ + 2 H2O | cytoplasm | 1.16.3.1 | HMPREF9018_RS09765 | -
GTPCII: GTP cyclohydrolase II | GTP + 3 H2O => 2,5-Diamino-6-hydroxy-4-(5-phosphoribosylamino)-pyrimidine + Formate + 2 H+ + Diphosphate | cytoplasm | 3.5.4.25 | HMPREF9018_RS08500 | -
DHPPDA: diaminohydroxyphosphoribosylaminopyrimidine deaminase | 2,5-Diamino-6-hydroxy-4-(5-phosphoribosylamino)-pyrimidine + H2O + H+ => 5-Amino-6-(5-phosphoribosylamino)uracil + Ammonium | cytoplasm | 3.5.4.26 | ribD and ribD | -
APRAUR: 5-amino-6-(5-phosphoribosylamino)uracil reductase | 5-Amino-6-(5-phosphoribosylamino)uracil + H+ + NADPH => 5-Amino-6-(5-phosphoribitylamino)uracil + NADP+ | cytoplasm | 1.1.1.193 | ribD | -
PMDPHT: pyrimidine phosphatase | 5-Amino-6-(5-phosphoribitylamino)uracil + H2O => 4-(1-D-Ribitylamino)-5-aminouracil + phosphate | cytoplasm | 3.1.3.- | - | -
GTPDPK: GTP diphosphokinase | ATP + GTP => AMP + Guanosine 3-diphosphate 5-triphosphate + H+ | cytoplasm | 2.7.6.5 | HMPREF9018_RS03350 | -
NTD5_a: 5-Nucleotidase (dTMP) | H2O + NMN => phosphate + N-Ribosylnicotinamide | cytoplasm | 3.1.3.35, 3.1.3.5, 3.1.3.89 | HMPREF9018_RS00060 or HMPREF9018_RS06935 or HMPREF9018_RS00065 | -